Sulfur cycle - Streptococcus ilei I-P16
KEGG pathway sip01320
Organism: Streptococcus ilei I-P16 (Prokaryotes > Bacteria > Bacilli > Streptococcus)
Projected from a reference pathway through KEGG orthologs, so not all of it need apply to this organism.
Class: Pathway map

Reactions:
* Hydrogen sulfide => L-Cysteine. O-Acetyl-L-serine + Hydrogen sulfide <=> L-Cysteine + Acetate (R00897, EC 2.5.1.47). Catalysed by cysteine synthase: N597_01660.

Modules complete in this genome:
* Cysteine biosynthesis, serine => cysteine (M00021)
